One subsystem of AGORA2 Faecalibacterium cf ERR1022328, a genome-scale metabolic model of Faecalibacterium cf ERR1022328, version 2.01: 3 reactions and 4 genes.

reaction | equation | compartment | EC | gene rule | PMID
D-Fructose 1-Phosphate D-Glyceraldehyde-3-Phosphate-Lyase | D-Fructose 1-phosphate <-> Dihydroxyacetone phosphate + D-Glyceraldehyde | cytosol | 4.1.2.13 | ERR1022328.contigs.RAST.CDS.220 | -
Hexokinase (D-Fructose:ATP) | ATP + D-Fructose -> ADP + D-Fructose 6-phosphate + H+ | cytosol | 2.7.1.1, 2.7.1.4 | ERR1022328.contigs.RAST.CDS.563 or ERR1022328.contigs.RAST.CDS.2042 | -
Phosphomannomutase | D-Mannose 1-phosphate <-> D-Mannose 6-phosphate | cytosol | 5.4.2.8 | ERR1022328.contigs.RAST.CDS.2668 | -

Genes: ERR1022328.contigs.RAST.CDS.220, ERR1022328.contigs.RAST.CDS.563, ERR1022328.contigs.RAST.CDS.2042, ERR1022328.contigs.RAST.CDS.2668

Subsystem: Fructose and mannose metabolism